CD196 (qBioTurin/EpiCell_CDifficile): Fatty acid oxidation
Organism: Clostridioides difficile CD196
19 reactions and 8 genes.

1. acetyl-CoA C-acyltransferase (butanoyl-CoA) (r) (ACACT2r), EC 2.3.1.16, 2.3.1.9
   Acetyl-CoA + Butanoyl-CoA ⇌ CoA + 3-Oxohexanoyl-CoA  (cytosol)
   Genes: 645462.11.peg.2923 or (645462.11.peg.985 or 645462.11.peg.2923 or 645462.11.peg.2672)

2. acetyl-CoA C-acyltransferase (hexanoyl-CoA) (r) (ACACT3r), EC 2.3.1.9
   Acetyl-CoA + Hexanoyl-CoA (n-C6:0CoA) ⇌ CoA + 3-Oxooctanoyl-CoA  (cytosol)
   Genes: 645462.11.peg.2923

3. acetyl-CoA C-acyltransferase (octanoyl-CoA) (r) (ACACT4r), EC 2.3.1.16, 2.3.1.9
   Acetyl-CoA + Octanoyl-CoA (n-C8:0CoA) ⇌ CoA + 3-Oxodecanoyl-CoA  (cytosol)
   Genes: 645462.11.peg.2923

4. acetyl-CoA C-acyltransferase (decanoyl-CoA) (r) (ACACT5r), EC 2.3.1.9
   Acetyl-CoA + Decanoyl-CoA (n-C10:0CoA) ⇌ CoA + 3-Oxododecanoyl-CoA  (cytosol)
   Genes: 645462.11.peg.2923

5. acetyl-CoA C-acyltransferase (dodecanoyl-CoA) (r) (ACACT6r), EC 2.3.1.16, 2.3.1.9
   Acetyl-CoA + Dodecanoyl-CoA (n-C12:0CoA) ⇌ CoA + 3-Oxotetradecanoyl-CoA  (cytosol)
   Genes: 645462.11.peg.2923

6. Acetyl-CoA ACP transacylase (ACOATA), EC 2.3.1.-, 2.3.1.179, 2.3.1.180
   acyl carrier protein + Acetyl-CoA ⇌ CoA + Acetyl-ACP  (cytosol)
   Genes: 645462.11.peg.1089 and 645462.11.peg.1095

7. fatty-acid--CoA ligase (tetradecanoate) (FACOAL140)
   CoA + ATP + tetradecanoate (n-C14:0) ⇌ AMP + Diphosphate + Tetradecanoyl-CoA (n-C14:0CoA)  (cytosol)
   Genes: 645462.11.peg.2922

8. acetyl-CoA C-acyltransferase (tetradecanoyl-CoA) (r) (ACACT7r), EC 2.3.1.155, 2.3.1.16, 2.3.1.9
   Acetyl-CoA + Tetradecanoyl-CoA (n-C14:0CoA) ⇌ CoA + 3-oxopalmitoyl-CoA(4-)  (cytosol)
   Genes: 645462.11.peg.2923

9. fatty-acid--CoA ligase (hexadecanoate) (FACOAL160), EC 6.2.1.3
   CoA + ATP + Hexadecanoate (n-C16:0) ⇌ AMP + Diphosphate + Palmitoyl-CoA (n-C16:0CoA)  (cytosol)
   Genes: 645462.11.peg.2922

10. fatty-acid--CoA ligase (hexadecenoate) (FACOAL161)
   CoA + ATP + Hexadecenoate (n-C16:1) ⇌ AMP + Diphosphate + Hexadecenoyl-CoA (n-C16:1CoA)  (cytosol)
   Genes: 645462.11.peg.2922

11. fatty-acid--CoA ligase (octadecanoate) (FACOAL180), EC 6.2.1.3
   CoA + ATP + octadecanoate (n-C18:0) ⇌ AMP + Diphosphate + Stearoyl-CoA (n-C18:0CoA)  (cytosol)
   Genes: 645462.11.peg.2922

12. fatty-acid--CoA ligase (octadecenoate) (FACOAL181)
   CoA + ATP + octadecenoate (n-C18:1) ⇌ AMP + Diphosphate + Octadecenoyl-CoA (n-C18:1CoA)  (cytosol)
   Genes: 645462.11.peg.2922

13. fatty-acid--CoA ligase (ANTEISO15) (FACOALAI15)
   CoA + ATP + Fatty acid (Anteiso-C15:0) ⇌ AMP + Diphosphate + fa4coa,Anteiso-C15:0 CoA Anteisopentadecanoyl-CoA  (cytosol)
   Genes: 645462.11.peg.2922

14. fatty-acid--CoA ligase (ANTEISO17) (FACOALAI17)
   CoA + ATP + Fatty acid (Anteiso-C17:0) ⇌ AMP + Diphosphate + fa12coa,Anteiso-C17:0 CoA Anteisoheptadecanoyl-CoA  (cytosol)
   Genes: 645462.11.peg.2922

15. fatty-acid--CoA ligase (ISO14) (FACOALI14)
   CoA + ATP + Fatty acid (Iso-C14:0) ⇌ AMP + Diphosphate + fa1coa,Iso-C14:0 CoA Isotetradecanoyl-CoA  (cytosol)
   Genes: 645462.11.peg.2922

16. fatty-acid--CoA ligase (ISO15) (FACOALI15)
   CoA + ATP + Fatty acid (Iso-C15:0) ⇌ AMP + Diphosphate + fa3coa,Iso-C15:0 CoA Isopentadecanoyl-CoA  (cytosol)
   Genes: 645462.11.peg.2922

17. fatty-acid--CoA ligase (ISO16) (FACOALI16)
   CoA + ATP + Fatty acid (iso-C16:0) ⇌ AMP + Diphosphate + fa6coa,Iso-C16:0 CoA Isohexadecanoyl-CoA  (cytosol)
   Genes: 645462.11.peg.2922

18. fatty-acid--CoA ligase (ISO17) (FACOALI17)
   CoA + ATP + Fatty acid (Iso-C17:0) ⇌ AMP + Diphosphate + fa11coa, Iso-C17:0 CoA Isoheptadecanoyl-CoA  (cytosol)
   Genes: 645462.11.peg.2922

19. Malonyl-CoA-ACP transacylase (MCOATA), EC 2.3.1.-, 2.3.1.0, 2.3.1.39
   acyl carrier protein + Malonyl-CoA ⇌ CoA + Malonyl-[acyl-carrier protein]  (cytosol)
   Genes: 645462.11.peg.1091 or 645462.11.peg.1092